One subsystem of Plasmodium berghei ANKA_GCF_900002375.2.faa (wupeng1998/PEAR), a genome-scale metabolic model of Plasmodium berghei ANKA: 60 reactions and 35 genes.
The model file names no subsystems; reactions are grouped by the subsystem or pathway that their identifiers have in BiGG, VMH, KEGG or MetaCyc, so a group may be only a fragment of its pathway.

1. 4-amino-4-deoxychorismate synthase, EC 2.6.1.85
   Chorismate + L-Glutamine -> 4-amino-4-deoxychorismate + L-Glutamate  (cytosol)
   Genes: XP_034421205.1

2. 4-aminobenzoate synthase, EC 4.1.3.38
   4-amino-4-deoxychorismate -> 4-Aminobenzoate + H+ + Pyruvate  (cytosol)
   Genes: XP_034423373.1

3. Dihydropteroate synthase, EC 2.5.1.15
   4-Aminobenzoate + 6-hydroxymethyl-dihydropterin pyrophosphate -> Dihydropteroate + Diphosphate  (cytosol)
   Genes: XP_034424090.1

4. Dihydrofolate synthase, EC 6.3.2.12, 6.3.2.17
   ATP + Dihydropteroate + L-Glutamate -> ADP + 7,8-Dihydrofolate + H+ + Phosphate  (cytosol)
   Genes: XP_034423556.1

5. Dihydrofolate reductase, EC 1.5.1.3
   7,8-Dihydrofolate + H+ + Nicotinamide adenine dinucleotide phosphate - reduced <-> Nicotinamide adenine dinucleotide phosphate + 5,6,7,8-Tetrahydrofolate  (cytosol)
   Genes: XP_034420937.1

6. 1-deoxy-D-xylulose 5-phosphate synthase, EC 2.2.1.7
   Glyceraldehyde 3-phosphate + H+ + Pyruvate -> CO2 + 1-deoxy-D-xylulose 5-phosphate  (cytosol)

7. 1-deoxy-D-xylulose reductoisomerase, EC 1.1.1.267
   1-deoxy-D-xylulose 5-phosphate + H+ + Nicotinamide adenine dinucleotide phosphate - reduced -> 2-C-methyl-D-erythritol 4-phosphate + Nicotinamide adenine dinucleotide phosphate  (cytosol)

8. Thiazole phosphate synthesis
   ATP + L-Cysteine + 1-deoxy-D-xylulose 5-phosphate + L-Tyrosine -> 4-Hydroxy-benzyl alcohol + 4-Methyl-5-(2-phosphoethyl)-thiazole + L-Alanine + AMP + CO2 + H2O + H+ + Diphosphate  (cytosol)

9. Thiamine-phosphate diphosphorylase, EC 2.5.1.3
   2-Methyl-4-amino-5-hydroxymethylpyrimidine diphosphate + 4-Methyl-5-(2-phosphoethyl)-thiazole + H+ -> Diphosphate + Thiamin monophosphate  (cytosol)

10. Thiamine-phosphate kinase, EC 2.7.4.16
   ATP + Thiamin monophosphate -> ADP + Thiamine diphosphate  (cytosol)
   Genes: XP_034424469.1

11. Thiamin pyrophosphatase, EC 3.6.1.-, 3.6.1.15
   H2O + Thiamine diphosphate -> H+ + Phosphate + Thiamin monophosphate  (cytosol)
   Genes: XP_034424035.1

12. Acidphosphatase, EC 3.1.3.2
   2 H2O + Thiamine diphosphate -> H+ + 2 Phosphate + Thiamin  (cytosol)
   Genes: XP_034421162.1 or XP_034423436.1

13. Gamma-glutamylcysteine synthetase, EC 6.3.2.2
   ATP + L-Cysteine + L-Glutamate -> ADP + Gamma-L-Glutamyl-L-cysteine + H+ + Phosphate  (cytosol)
   Genes: XP_034421170.1

14. Glutathione synthetase, EC 6.3.2.3
   ATP + Gamma-L-Glutamyl-L-cysteine + Glycine -> ADP + Reduced glutathione + H+ + Phosphate  (cytosol)
   Genes: XP_034422325.1

15. Glutathione oxidoreductase, EC 1.8.1.7
   Oxidized glutathione + H+ + Nicotinamide adenine dinucleotide phosphate - reduced <-> 2 Reduced glutathione + Nicotinamide adenine dinucleotide phosphate  (cytosol)
   Genes: XP_034419654.1 or XP_034421219.1 or XP_034422033.1

16. Pyridoxal 5-phosphate synthase, EC 4.3.3.6
   Glyceraldehyde 3-phosphate + L-Glutamine + D-Ribulose 5-phosphate <-> L-Glutamate + 3 H2O + H+ + Phosphate + Pyridoxal 5'-phosphate  (cytosol)
   Genes: XP_034421668.1 and XP_034422409.1

17. D-alanine transaminase
   D-Alanine + Pyridoxal 5'-phosphate -> Pyridoxamine 5'-phosphate + Pyruvate  (cytosol)

18. Hypothetical enyme, EC 3.1.3.74
   H2O + Pyridoxamine 5'-phosphate -> Phosphate + Pyridoxamine  (cytosol)
   Genes: XP_034424035.1

19. Pyridoxamine kinase, EC 2.7.1.35
   ATP + Pyridoxamine -> ADP + H+ + Pyridoxamine 5'-phosphate  (cytosol)
   Genes: XP_034422985.1

20. Pyridoxamine 5'-phosphate oxidase, EC 1.4.3.5
   H2O + O2 + Pyridoxamine 5'-phosphate -> Hydrogen peroxide + Ammonium + Pyridoxal 5'-phosphate  (cytosol)
   Genes: XP_034423385.1

21. Pyridoxal 5-phosphate phosphatase, EC 3.1.3.74
   H2O + Pyridoxal 5'-phosphate -> Phosphate + Pyridoxal  (cytosol)
   Genes: XP_034420900.1 or XP_034424035.1

22. Pyridoxal kinase, EC 2.7.1.35
   ATP + Pyridoxal -> ADP + H+ + Pyridoxal 5'-phosphate  (cytosol)
   Genes: XP_034422985.1

23. 1,4-dihydroxy-2-naphthoate octaprenyltransferase
   1,4-Dihydroxy-2-naphthoate + All-trans-Octaprenyl diphosphate -> 2-Demethylmenaquinone 8 + CO2 + H+ + Diphosphate  (cytosol)

24. S-adenosylmethione:2-demethylmenaquinone methyltransferase
   2-Demethylmenaquinone 8 + S-Adenosyl-L-methionine -> S-Adenosyl-L-homocysteine + H+ + Menaquinone 8  (cytosol)
   Genes: XP_034424277.1

25. 1-hydroxy-2-methyl-2-(E)-butenyl 4-diphosphate reductase (dmpp), EC 1.17.1.2
   1-hydroxy-2-methyl-2-(E)-butenyl 4-diphosphate + H+ + Nicotinamide adenine dinucleotide - reduced -> Dimethylallyl diphosphate + H2O + Nicotinamide adenine dinucleotide  (cytosol)
   Genes: XP_034424079.1

26. Dimethylallyltranstransferase, EC 2.5.1.1
   Dimethylallyl diphosphate + Isopentenyl diphosphate -> Geranyl diphosphate + Diphosphate  (cytosol)
   Genes: XP_034421549.1

27. Geranyltranstransferase, EC 2.5.1.10
   Geranyl diphosphate + Isopentenyl diphosphate -> Farnesyl diphosphate + Diphosphate  (cytosol)
   Genes: XP_034421549.1

28. GTP cyclohydrolase I, EC 3.5.4.16
   GTP + H2O -> 2-Amino-4-hydroxy-6-(erythro-1,2,3-trihydroxypropyl)dihydropteridine triphosphate + Formate + H+  (cytosol)
   Genes: XP_034424213.1

29. Dihydroneopterin triphosphate pyrophosphatase, EC 3.6.1.67
   2-Amino-4-hydroxy-6-(erythro-1,2,3-trihydroxypropyl)dihydropteridine triphosphate + H2O -> Dihydroneopterin monophosphate + H+ + Diphosphate  (cytosol)
   Genes: XP_034421947.1

30. Dihydroneopterin monophosphate dephosphorylase, EC 3.6.1.-
   Dihydroneopterin monophosphate + H2O -> Dihydroneopterin + Phosphate  (cytosol)
   Genes: XP_034420915.1 or XP_034421947.1

31. Dihydroneopterin aldolase reversible, EC 4.1.2.25
   Dihydroneopterin <-> 6-hydroxymethyl dihydropterin + Glycolaldehyde  (cytosol)

32. 6-hydroxymethyl-dihydropterin pyrophosphokinase, EC 2.7.6.3
   6-hydroxymethyl dihydropterin + ATP -> 6-hydroxymethyl-dihydropterin pyrophosphate + AMP + H+  (cytosol)
   Genes: XP_034424090.1

33. 1-hydroxy-2-methyl-2-(E)-butenyl 4-diphosphate reductase (ipdp), EC 1.17.1.2
   1-hydroxy-2-methyl-2-(E)-butenyl 4-diphosphate + H+ + Nicotinamide adenine dinucleotide - reduced -> H2O + Isopentenyl diphosphate + Nicotinamide adenine dinucleotide  (cytosol)
   Genes: XP_034424079.1

34. 2-C-methyl-D-erythritol 2,4-cyclodiphosphate synthase, EC 4.6.1.12
   2-phospho-4-(cytidine 5'-diphospho)-2-C-methyl-D-erythritol -> 2-C-methyl-D-erythritol 2,4-cyclodiphosphate + CMP  (cytosol)

35. NAD kinase, EC 2.7.1.23
   ATP + Nicotinamide adenine dinucleotide -> ADP + H+ + Nicotinamide adenine dinucleotide phosphate  (cytosol)
   Genes: XP_034421115.1

36. Nicotinamidase, EC 3.5.1.19
   H2O + Nicotinamide -> Nicotinate + Ammonium  (cytosol)
   Genes: XP_034422858.1

37. Nicotinic acid mononucleotide pyrophosphorylase, EC 6.3.4.21
   ATP + H2O + Nicotinate + 5-Phospho-alpha-D-ribose 1-diphosphate -> ADP + Nicotinate D-ribonucleotide + Phosphate + Diphosphate  (cytosol)
   Genes: XP_034422484.1

38. 4-amino-2-methyl-5-phosphomethylpyrimidine synthetase
   5-amino-1-(5-phospho-D-ribosyl)imidazole + H2O + Nicotinamide adenine dinucleotide -> 4-Amino-2-methyl-5-phosphomethylpyrimidine + 2 Formate + 3 H+ + Nicotinamide adenine dinucleotide - reduced  (cytosol)

39. Phosphomethylpyrimidine kinase, EC 2.7.4.7
   4-Amino-2-methyl-5-phosphomethylpyrimidine + ATP -> 2-Methyl-4-amino-5-hydroxymethylpyrimidine diphosphate + ADP  (cytosol)

40. 5-amino-6-(5-phosphoribosylamino)uracil reductase, EC 1.1.1.193
   5-Amino-6-(5'-phosphoribosylamino)uracil + H+ + Nicotinamide adenine dinucleotide phosphate - reduced -> 5-Amino-6-(5'-phosphoribitylamino)uracil + Nicotinamide adenine dinucleotide phosphate  (cytosol)

41. Pyrimidine phosphatase, EC 3.1.3.-, 3.1.3.104
   5-Amino-6-(5'-phosphoribitylamino)uracil + H2O -> 4-(1-D-Ribitylamino)-5-aminouracil + Phosphate  (cytosol)

42. Aspartate 1-decarboxylase, EC 4.1.1.11, 4.1.1.15
   L-Aspartate + H+ -> Beta-Alanine + CO2  (cytosol)

43. Pantothenate synthase, EC 6.3.2.1
   Beta-Alanine + ATP + (R)-Pantoate -> AMP + H+ + (R)-Pantothenate + Diphosphate  (cytosol)

44. Pantothenate kinase, EC 2.7.1.33
   ATP + (R)-Pantothenate -> D-4'-Phosphopantothenate + ADP + H+  (cytosol)
   Genes: XP_034420614.1 or XP_034422025.1

45. Phosphopantothenate-cysteine ligase, EC 6.3.2.5
   D-4'-Phosphopantothenate + CTP + L-Cysteine -> N-((R)-4-Phosphopantothenoyl)-L-cysteine + CMP + H+ + Diphosphate  (cytosol)
   Genes: XP_034420636.1

46. Phosphopantothenoylcysteine decarboxylase, EC 4.1.1.36
   N-((R)-4-Phosphopantothenoyl)-L-cysteine + H+ -> CO2 + Pantetheine 4'-phosphate  (cytosol)
   Genes: XP_034420892.1

47. Pantetheine-phosphate adenylyltransferase, EC 2.7.7.3
   ATP + H+ + Pantetheine 4'-phosphate -> Dephospho-CoA + Diphosphate  (cytosol)
   Genes: XP_034420994.1

48. L-aspartate oxidase, EC 1.5.99
   L-Aspartate + Fumarate -> H+ + Iminoaspartate + Succinate  (cytosol)

49. Quinolinate synthase, EC 2.5.1.72
   Dihydroxyacetone phosphate + Iminoaspartate -> 2 H2O + Phosphate + Quinolinate  (cytosol)

50. Nicotinate-nucleotide diphosphorylase (carboxylating), EC 2.4.2.19
   2 H+ + 5-Phospho-alpha-D-ribose 1-diphosphate + Quinolinate -> CO2 + Nicotinate D-ribonucleotide + Diphosphate  (cytosol)

51. L-aspartate oxidase, EC 1.4.3.16
   L-Aspartate + O2 -> Hydrogen peroxide + H+ + Iminoaspartate  (cytosol)

52. 3,4-Dihydroxy-2-butanone-4-phosphate synthase, EC 4.1.99.12
   D-Ribulose 5-phosphate -> 3,4-dihydroxy-2-butanone 4-phosphate + Formate  (cytosol)

53. 3-methyl-2-oxobutanoate hydroxymethyltransferase, EC 2.1.2.11
   3-Methyl-2-oxobutanoate + H2O + 5,10-Methylenetetrahydrofolate -> 2-Dehydropantoate + 5,6,7,8-Tetrahydrofolate  (cytosol)

54. 2-dehydropantoate 2-reductase, EC 1.1.1.169
   2-Dehydropantoate + H+ + Nicotinamide adenine dinucleotide phosphate - reduced -> Nicotinamide adenine dinucleotide phosphate + (R)-Pantoate  (cytosol)

55. Riboflavin synthase, EC 2.5.1.9
   2 6,7-Dimethyl-8-(1-D-ribityl)lumazine -> 4-(1-D-Ribitylamino)-5-aminouracil + Riboflavin C17H20N4O6  (cytosol)

56. Riboflavin kinase, EC 2.7.1.26
   ATP + Riboflavin C17H20N4O6 -> ADP + FMN C17H19N4O9P + H+  (cytosol)
   Genes: XP_034422561.1

57. FMN adenylyltransferase, EC 2.7.7.2
   ATP + FMN C17H19N4O9P + H+ -> Flavin adenine dinucleotide oxidized + Diphosphate  (cytosol)
   Genes: XP_034422812.1

58. Pyridoxine 5'-phosphate oxidase, EC 1.4.3.5
   O2 + Pyridoxine 5'-phosphate -> Hydrogen peroxide + Pyridoxal 5'-phosphate  (cytosol)
   Genes: XP_034423385.1

59. Pyridoxine 5-phosphate phosphatase, EC 3.1.3.74
   H2O + Pyridoxine 5'-phosphate -> Phosphate + Pyridoxine  (cytosol)
   Genes: XP_034424035.1

60. Pyridoxine kinase, EC 2.7.1.35
   ATP + Pyridoxine -> ADP + H+ + Pyridoxine 5'-phosphate  (cytosol)
   Genes: XP_034422985.1

Genes: XP_034423373.1, XP_034421205.1, XP_034424277.1, XP_034420937.1, XP_034423556.1, XP_034424090.1, XP_034421549.1, XP_034424079.1, XP_034420915.1, XP_034421947.1, XP_034422812.1, XP_034421170.1, XP_034419654.1, XP_034421219.1, XP_034422033.1, XP_034422325.1, XP_034424213.1, XP_034424035.1, XP_034421115.1, XP_034422484.1, XP_034422858.1, XP_034423385.1, XP_034420614.1, XP_034422025.1, XP_034420892.1, XP_034420636.1, XP_034420994.1, XP_034422985.1, XP_034420900.1, XP_034421668.1, XP_034422409.1, XP_034422561.1, XP_034421162.1, XP_034423436.1, XP_034424469.1

Subsystem: Cofactor and Prosthetic Group Biosynthesis